Pathway: Amino sugar and nucleotide sugar metabolism - Pseudomonas sp. LPH1
KEGG pathway pslp00520
Organism: Pseudomonas sp. LPH1 (Prokaryotes > Bacteria > other Gammaproteobacteria > Pseudomonas)
Genes are placed on KEGG's reference pathway by orthology. The organism may not use every step.
Only part of this genome's gene assignments is listed here.
Class: Metabolism > Glycan biosynthesis and metabolism

UDP-GlcNAc biosynthesis, prokaryotes, Fru-6P => UDP-GlcNAc (module M00909, complete in this genome):
1. D-Fructose 6-phosphate => D-Glucosamine 6-phosphate. Reaction R00768.
2. D-Glucosamine 6-phosphate <=> alpha-D-Glucosamine 1-phosphate. Reaction R02060.
3. alpha-D-Glucosamine 1-phosphate => N-Acetyl-alpha-D-glucosamine 1-phosphate. Acetyl-CoA + alpha-D-Glucosamine 1-phosphate <=> CoA + N-Acetyl-alpha-D-glucosamine 1-phosphate (R05332, EC 2.3.1.157). Catalysed by bifunctional UDP-N-acetylglucosamine pyrophosphorylase / glucosamine-1-phosphate N-acetyltransferase: BHQ29_22590.
4. N-Acetyl-alpha-D-glucosamine 1-phosphate => UDP-N-acetyl-alpha-D-glucosamine. UTP + N-Acetyl-alpha-D-glucosamine 1-phosphate <=> Diphosphate + UDP-N-acetyl-alpha-D-glucosamine (R00416, EC 2.7.7.23). Catalysed by bifunctional UDP-N-acetylglucosamine pyrophosphorylase / glucosamine-1-phosphate N-acetyltransferase: BHQ29_22590.

GDP-Man biosynthesis, Fru-6P => GDP-Man (module M01000, complete in this genome):
1. D-Fructose 6-phosphate <=> D-Mannose 6-phosphate. D-Mannose 6-phosphate <=> D-Fructose 6-phosphate (R00772, EC 5.3.1.8). Catalysed by mannose-1-phosphate guanylyltransferase / mannose-6-phosphate isomerase: BHQ29_17185.
2. D-Mannose 6-phosphate <=> D-Mannose 1-phosphate. Reaction R01818.
3. D-Mannose 1-phosphate <=> GDP-mannose. GTP + D-Mannose 1-phosphate <=> Diphosphate + GDP-mannose (R00885, EC 2.7.7.13). Catalysed by mannose-1-phosphate guanylyltransferase / mannose-6-phosphate isomerase: BHQ29_17185.

Further reactions:
- alpha-D-Glucose => alpha-D-Glucose 6-phosphate. ATP + alpha-D-Glucose <=> ADP + alpha-D-Glucose 6-phosphate (R01786, EC 2.7.1.2). Catalysed by glucokinase: BHQ29_06735.
- D-Glucose 1-phosphate => dTDP-glucose. dTTP + D-Glucose 1-phosphate <=> Diphosphate + dTDP-glucose (R02328, EC 2.7.7.24). Catalysed by glucose-1-phosphate thymidylyltransferase: BHQ29_00480.

Modules complete in this genome:
- UDP-Glc biosynthesis, Glc => UDP-Glc (M00549)
- UDP-GlcNAc biosynthesis, prokaryotes, Fru-6P => UDP-GlcNAc (M00909)
- UDP-MurNAc biosynthesis, Fru-6P => UDP-MurNAc (M00995)
- GDP-Man biosynthesis, Fru-6P => GDP-Man (M01000)
